# Cardiolipin Biosynthesis CL(20:5(5Z,8Z,11Z,14Z,17Z)/20:5(5Z,8Z,11Z,14Z,17Z)/18:1(9Z)/20:2(11Z,14Z)) (SMP0338030)

Organism: Mus musculus
Category: Metabolite Pathway / Metabolic

## Summary
Cardiolipin (CL) is an important component of the inner mitochondrial membrane where it constitutes about 20% of the total lipid composition. It is essential for the optimal function of numerous enzymes that are involved in mitochondrial energy metabolism (Wikipedia). Cardiolipin biosynthesis occurs mainly in the mitochondria, but there also exists an alternative synthesis route for CDP-diacylglycerol that takes place in the endoplasmic reticulum. This second route may supplement this pathway. All membrane-localized enzymes are coloured dark green in the image. First, dihydroxyacetone phosphate (or glycerone phosphate) from glycolysis is used by the cytosolic enzyme glycerol-3-phosphate dehydrogenase [NAD(+)] to synthesize sn-glycerol 3-phosphate. Second, the mitochondrial outer membrane enzyme glycerol-3-phosphate acyltransferase esterifies an acyl-group to the sn-1 position of sn-glycerol 3-phosphate to form 1-acyl-sn-glycerol 3-phosphate (lysophosphatidic acid or LPA). Third, the enzyme 1-acyl-sn-glycerol-3-phosphate acyltransferase converts LPA into phosphatidic acid (PA or 1,2-diacyl-sn-glycerol 3-phosphate) by esterifying an acyl-group to the sn-2 position of the glycerol backbone. PA is then transferred to the inner mitochondrial membrane to continue cardiolipin synthesis. Fourth, magnesium-dependent phosphatidate cytidylyltransferase catalyzes the conversion of PA into CDP-diacylglycerol. Fifth, CDP-diacylglycerol--glycerol-3-phosphate 3-phosphatidyltransferase synthesizes phosphatidylglycerophosphate (PGP). Sixth, phosphatidylglycerophosphatase and protein-tyrosine phosphatase dephosphorylates PGP to form phosphatidylglycerol (PG). Last, cardiolipin synthase catalyzes the synthesis of cardiolipin by transferring a phosphatidyl group from a second CDP-diacylglycerol to PG. It requires a divalent metal cation cofactor.

## References
PMID 3027100, PMID 3755721, PMID 3015943, PMID 1721057, PMID 16682971, PMID 16141072